One subsystem of R_intestinalis_L182 (cumbof/muODE), a genome-scale metabolic model of an organism or community that the file does not name: 3 reactions and 4 genes.

reaction | equation | compartment | EC | gene rule | PMID
Phenylethylalcohol:NAD+ oxidoreductase | NAD + 2-phenylethanol ⇌ H+ + NADH + alpha-Tolualdehyde | cytosol | 1.1.1.1 | LR027880_1_1262 or LR027880_1_2619 or LR027880_1_784 | -
(R)-2-Methylmalate hydro-lyase | D-Citramalate ⇌ H2O + Citraconate | cytosol | 4.2.1.35 | LR027880_1_1769 | -
4-Hydroxyphenylethanol:NAD+ oxidoreductase | NAD + Tyrosol ⇌ H+ + NADH + 4-Hydroxyphenylacetaldehyde | cytosol | 1.1.1.1 | LR027880_1_1262 or LR027880_1_2619 or LR027880_1_784 | -

Subsystem: 2,5-xylenol and 3,5-xylenol degradation